# Carbapenem biosynthesis - Micrococcus sp. HOU01
KEGG pathway micu00332
Organism: Micrococcus sp. HOU01 (Prokaryotes > Bacteria > Actinomycetota > Micrococcus)
Genes are placed on KEGG's reference pathway by orthology. The organism may not use every step.
Only part of this genome's gene assignments is listed here.
Class: Metabolism > Biosynthesis of other secondary metabolites

Carbapenems are broad-spectrum beta-lactam antibiotics, which are often considered as the antibiotics of last resort. A naturally occurring carbapenem, thienamycin, was first discovered in Streptomyces cattleya. This diagram shows how a simple carbapenem, carbapenem-3-carboxylate, is synthesized from malonyl-CoA and pyrroline-5-carboxylate. For structurally complex carbapenems, such as thienamycin, olivanic acid, epi-thienamycin and carbapenems of the OA-6129 group, uncertainty remains about the mechanism and timing for the inversion of the C-5 carbapenam bridgehead, the desaturation of the C-2/C-3 bond and the attachment of the C-2 and C-6 side chains.

## Reactions
L-Glutamate => L-Glutamyl 5-phosphate. ATP + L-Glutamate <=> ADP + L-Glutamyl 5-phosphate (R00239, EC 2.7.2.11). Catalysed by glutamate 5-kinase: proB (SOY78_07545).
